Butanoate metabolism in an organism or community that the file does not name
Subsystem of W290_S156.asm1 (Gibbons-Lab/2023_cdiff_venturelli), a genome-scale metabolic model of an organism or community that the file does not name. It holds 17 reactions and 23 genes.
The model file names no subsystems; reactions are grouped by the subsystem or pathway that their identifiers have in BiGG, VMH, KEGG or MetaCyc, so a group may be only a fragment of its pathway.

reaction | equation | compartment | EC | gene rule | PMID
AAAN | Acetaldehyde + Acetyl-CoA + H+ + NADH ⇌ S-acetoin + CoA + NAD+ | cytosol | - | W290_S156_k141_108_21 and W290_S156_k141_108_22 and W290_S156_k141_108_23 and W290_S156_k141_108_24 | -
ACTD_1 | Diacetyl + NADH + H+ → R Acetoin + NAD+ | cytosol | - | W290_S156_k141_126_52 | -
BDH: 3-HYDROXYBUTYRATE-DEHYDROGENASE-RXN | (R)-3-Hydroxybutanoate + NAD+ ⇌ Acetoacetate + H+ + NADH | cytosol | 1.1.1.30 | W290_S156_k141_94_165 | -
BUTKr: Butyrate kinase | ATP + Butyrate (n-C4:0) ⇌ ADP + Butanoyl phosphate | cytosol | 2.7.2.7 | W290_S156_k141_102_4 or W290_S156_k141_153_145 or W290_S156_k141_153_97 | -
PBUTT: Phosphate butyryltransferase | Butanoyl-CoA + Phosphate ⇌ Butanoyl phosphate + CoA | cytosol | 2.3.1.19 | W290_S156_k141_102_3 or W290_S156_k141_153_98 or W290_S156_k141_78_59 | -
HBCO_nadp: 3-Hydroxybutanoyl-CoA:NADP+ oxidoreductase | Acetoacetyl-CoA + H+ + NADPH ⇌ (S)-3-Hydroxybutanoyl-CoA + NADP+ | cytosol | 1.1.1.157, 1.1.1.35 | W290_S156_k141_126_175 | -
HCO3E: HCO3 equilibration reaction | CO2 + H2O ⇌ H+ + Bicarbonate | cytosol | 4.2.1.1 | W290_S156_k141_133_139 (can also be spontaneous) | -
SAOR | Diacetyl + NADH + H+ → S-acetoin + NAD+ | cytosol | - | W290_S156_k141_126_52 | -
SSAH | 2 H+ + NADH + Succinic semialdehyde ⇌ 4-hydroxybutyrate + NAD+ | cytosol | - | W290_S156_k141_153_186 | -
A4HBCT | Acetyl-CoA + 4-hydroxybutyrate → 4-Hydroxybutanoyl-CoA + Acetate + H+ | cytosol | - | W290_S156_k141_153_185 | -
4HBCOAH: 4-hydroxybutanoyl-CoA dehydratase | 4-Hydroxybutanoyl-CoA → H2O + Vinylacetyl-CoA | cytosol | - | W290_S156_k141_153_183 | -
VACOAI_2 | 4 H+ + Vinylacetyl-CoA ⇌ Crotonyl-CoA | cytosol | - | W290_S156_k141_153_183 | -
T2ECR | Crotonoyl-CoA + H+ + NADPH → Butanoyl-CoA + NADP+ | cytosol | - | W290_S156_k141_103_52 or W290_S156_k141_126_179 | -
BNOCA | Butanoyl-CoA + H+ + NADPH → Butanal + CoA + NADP+ | cytosol | - | W290_S156_k141_103_20 or W290_S156_k141_150_219 | -
BTS: Butanol synthase | Butanal + H+ + NADH ⇌ 1-Butanol + NAD+ | cytosol | 1.1.1.- | W290_S156_k141_103_20 or W290_S156_k141_118_187 or W290_S156_k141_150_219 | -
BTS_nadph: Butanol synthase (NADPH) | Butanal + H+ + NADPH → 1-Butanol + NADP+ | cytosol | 1.1.1.-, 1.1.1.1, 1.1.1.188, 1.1.1.2, 1.1.1.21 | W290_S156_k141_103_20 or W290_S156_k141_150_179 | -
BTCOARx: Butyryl-coA reductase (NADH) | Butanoyl-CoA + H+ + NADH → Butanal + CoA + NAD+ | cytosol | 1.2.1.10, 1.2.1.57, 1.2.1.87 | W290_S156_k141_103_20 or W290_S156_k141_150_219 | -